Lactobacillus plantarum strain Nizo2741 (Tjmoutinho/Lactobacillus): Phenylalanine metabolism
Organism: Lactiplantibacillus plantarum
3 reactions and 4 genes.
The model file names no subsystems; reactions are grouped by the subsystem or pathway that their identifiers have in BiGG, VMH, KEGG or MetaCyc, so a group may be only a fragment of its pathway.

reaction | equation | compartment | EC | gene rule | PMID
rxn01843_c: 2-phenylacetamide amidohydrolase | H2O + H+ + 2-Phenylacetamide ⇌ NH3 + PACT | cytosol | 3.5.1.4 | 1590_._208_._peg_._3158 | -
rxn00171_c: acetaldehyde:NAD+ oxidoreductase (CoA-acetylating) | NAD + CoA + Acetaldehyde ⇌ NADH + Acetyl-CoA + H+ | cytosol | 1.2.1.10 | 1590_._208_._peg_._2116 or 1590_._208_._peg_._939 | -
rxn00493_c: L-Phenylalanine:2-oxoglutarate aminotransferase | 2-Oxoglutarate + L-Phenylalanine ⇌ L-Glutamate + Phenylpyruvate | cytosol | 2.6.1.1, 2.6.1.5, 2.6.1.57 | 1590_._208_._peg_._2253 | -

Genes: 1590_._208_._peg_._3158, 1590_._208_._peg_._2116, 1590_._208_._peg_._939, 1590_._208_._peg_._2253